Pathway: Base excision repair - Listeria monocytogenes 08-5578 (serotype 1/2a)
KEGG pathway lmn03410
Organism: Listeria monocytogenes 08-5578 (serotype 1/2a) (Prokaryotes > Bacteria > Bacilli > Listeria)
Derived from the reference map by orthology, which does not show that the pathway is active here.
Class: Genetic Information Processing > Replication and repair

Base excision repair (BER) is the predominant DNA damage repair pathway for the processing of small base lesions, derived from oxidation and alkylation damages. BER is normally defined as DNA repair initiated by lesion-specific DNA glycosylases and completed by either of the two sub-pathways: short-patch BER where only one nucleotide is replaced and long-patch BER where 2-13 nucleotides are replaced. Each sub-pathway of BER relies on the formation of protein complexes that assemble at the site of the DNA lesion and facilitate repair in a coordinated fashion. This process of complex formation appears to provide an increase in specificity and efficiency to the BER pathway, thereby facilitating the maintenance of genome integrity by preventing the accumulation of highly toxic repair intermediates.

Genes
- nth (LM5578_2095): endonuclease III (DNA repair) [K10773; EC 3.2.2.-, 4.2.99.18]
- LM5578_0424: uracil-DNA glycosylase [K03648; EC 3.2.2.27]
- LM5578_1300: uracil-DNA glycosylase [K03648; EC 3.2.2.27]
- LM5578_1836: hypothetical protein [K03575; EC 3.2.2.31]
- LM5578_1009: hypothetical protein [K03652; EC 3.2.2.21]
- mutM (LM5578_1710): hypothetical protein [K10563; EC 3.2.2.23, 4.2.99.18]
- LM5578_1786: hypothetical protein [K01246; EC 3.2.2.20]
- LM5578_1982: hypothetical protein [K01142; EC 3.1.11.2]
- LM5578_1591: endonuclease IV [K01151; EC 3.1.21.2]
- polA (LM5578_1711): DNA polymerase I [K02335; EC 2.7.7.7]
- LM5578_1670: hypothetical protein [K07462; EC 3.1.-.-]
- ligA (LM5578_1958): NAD-dependent DNA ligase LigA [K01972; EC 6.5.1.2]
